Lactobacillus crispatus strain UMNLC22 (Tjmoutinho/Lactobacillus): D-Glutamine and D-glutamate metabolism
Organism: Lactobacillus crispatus
3 reactions and 3 genes.
The model file names no subsystems; reactions are grouped by the subsystem or pathway that their identifiers have in BiGG, VMH, KEGG or MetaCyc, so a group may be only a fragment of its pathway.

1. glutamate racemase (rxn00193_c), EC 5.1.1.3
   L-Glutamate ⇌ D-Glutamate  (cytosol)
   Genes: 47770__SBML_DOTVSBML_DOT__peg_._1464 or 47770__SBML_DOTVSBML_DOT__peg_._1684

2. UDP-N-acetylmuramoyl-L-alanine:D-glutamate ligase(ADP-forming) (rxn02008_c), EC 6.3.2.9
   ATP + D-Glutamate + UDP-N-acetylmuramoyl-L-alanine → ADP + Phosphate + H+ + UDP-N-acetylmuramoyl-L-alanyl-D-glutamate  (cytosol)
   Genes: 47770__SBML_DOTVSBML_DOT__peg_._1639

3. UDP-N-acetylmuramate:L-alanine ligase (ADP-forming) (rxn02286_c), EC 6.3.2.8
   ATP + L-Alanine + UDP-MurNAc → ADP + Phosphate + H+ + UDP-N-acetylmuramoyl-L-alanine  (cytosol)

Genes: 47770__SBML_DOTVSBML_DOT__peg_._1639, 47770__SBML_DOTVSBML_DOT__peg_._1464, 47770__SBML_DOTVSBML_DOT__peg_._1684